Amino acids and related molecules in an organism or community that the file does not name
Subsystem of SRR9222033.asm1 (Gibbons-Lab/2021_microbiome_course_data), a genome-scale metabolic model of an organism or community that the file does not name. It holds 16 reactions and 14 genes.
The model file names no subsystems; reactions are grouped by the subsystem or pathway that their identifiers have in BiGG, VMH, KEGG or MetaCyc, so a group may be only a fragment of its pathway.

reaction | equation | compartment | EC | gene rule | PMID
Tetrahydrodipicolinate acetyltransferase | Acetyl-CoA + H2O + 2,3,4,5-Tetrahydrodipicolinate ⇌ N Acetyl L 2 amino 6 oxopimelate + Coenzyme A | cytosol | 2.3.1.-, 2.3.1.89 | - | -
Acetyl L L diaminopimelate aminotransferase | N Acetyl L 2 amino 6 oxopimelate + L-Glutamate → N6 Acetyl LL 2 6 diaminopimelate + 2-Oxoglutarate | cytosol | - | k141_121_24 | -
N6 acetyl LL 2 6 diaminoheptanedioate amidohydrolase | N6 Acetyl LL 2 6 diaminopimelate + H2O ⇌ LL-2,6-Diaminoheptanedioate + Acetate | cytosol | - | k141_102_70 | -
Histidinol phosphate transaminase | L-Glutamate + 3-(Imidazol-4-yl)-2-oxopropyl phosphate ⇌ 2-Oxoglutarate + L-Histidinol phosphate | cytosol | 2.6.1.9 | k141_139_64 or k141_139_66 | -
Ornithine transaminase | 2-Oxoglutarate + L Ornithine → L-Glutamate 5-semialdehyde + L-Glutamate | cytosol | 2.6.1.13 | k141_171_33 | -
Ornithine transacetylase | N2-Acetyl-L-ornithine + L-Glutamate ⇌ N-Acetyl-L-glutamate + L Ornithine | cytosol | 2.3.1.35 | k141_117_41 | -
Ornithine carbamoyltransferase | Carbamoyl phosphate + L Ornithine ⇌ L-Citrulline + H+ + Phosphate | cytosol | 2.1.3.3 | k141_117_44 or k141_173_22 | -
Dihydroxy acid dehydratase  2 3 dihydroxy 3 methylpentanoate | (R)-2,3-Dihydroxy-3-methylpentanoate → R 2 Oxo 3 methylpentanoate + H2O | cytosol | - | k141_156_208 | -
Isoleucine dehydrogenase | H2O + L-Isoleucine + Nicotinamide adenine dinucleotide ⇌ R 2 Oxo 3 methylpentanoate + H+ + Nicotinamide adenine dinucleotide - reduced + Ammonium | cytosol | 1.4.1.20, 1.4.1.9 | - | -
Imidazole glycerol 3 phosphate synthase | L-Glutamine + 5-[(5-phospho-1-deoxyribulos-1-ylamino)methylideneamino]-1-(5-phosphoribosyl)imidazole-4-carboxamide → 5-Amino-1-(5-Phospho-D-ribosyl)imidazole-4-carboxamide + D-erythro-1-(Imidazol-4-yl)glycerol 3-phosphate + L-Glutamate + H+ | cytosol | 2.4.2.-, 4.1.3.- | k141_139_68 or (k141_139_66 and k141_139_68) | -
Imidazoleglycerol phosphate dehydratase | D-erythro-1-(Imidazol-4-yl)glycerol 3-phosphate → H2O + 3-(Imidazol-4-yl)-2-oxopropyl phosphate | cytosol | 4.2.1.19 | k141_139_65 | -
L methionine S oxide reductase  trdrd | L Methionine S oxide + Reduced thioredoxin → H2O + L-Methionine + Oxidized thioredoxin | cytosol | 1.8.4.13, 1.8.4.14 | k141_201_34 | -
L methionine R oxide  H2O2 | Hydrogen peroxide + L-Methionine → H2O + L methionine R oxide | cytosol | - | k141_201_34 | -
L methionine R oxide reductase  trdrd | L methionine R oxide + Reduced thioredoxin → H2O + L-Methionine + Oxidized thioredoxin | cytosol | - | k141_201_34 | -
Phosphoribosyl AMP cyclohydrolase | H2O + 1-(5-Phosphoribosyl)-AMP → 1-(5-Phosphoribosyl)-5-[(5-phosphoribosylamino)methylideneamino]imidazole-4-carboxamide | cytosol | 3.5.4.19 | k141_139_69 | -
2 keto 4 methylthiobutyrate transamination | 2-keto-4-methylthiobutyrate + L-Aspartate → L-Methionine + Oxaloacetate | cytosol | - | k141_158_2 | -